One subsystem of AGORA2 Helicobacter pylori GAM114Ai, a genome-scale metabolic model of Helicobacter pylori GAM114Ai, version 2.01: 36 reactions and 26 genes.
Reactions are grouped by the subsystem they have in other AGORA2 strains.

- CMP + 2 proton + Plasmenylethanolamine ⇌ 1-Alkenyl-2-acylglycerol + CDP-ethanolamine(1-) in the cytoplasm. R07384, encoded by WP_001931133.1 or HMPREF1396_RS06580.
- Ethanolamine → Acetaldehyde + Ammonium in the cytoplasm. Ethanolamine ammonia-lyase (EC 4.3.1.7), encoded by HMPREF1396_RS02465 or WP_001930436.1.
- Acetyl-CoA + D-Glucosamine 1-phosphate → N-Acetyl-D-glucosamine 1-phosphate + Coenzyme A + proton in the cytoplasm. glucosamine-1-phosphate N-acetyltransferase (EC 2.3.1.157), encoded by 1159024.3.581_5_4.peg.
- ATP + Ammonium + Undecaprenyl-diphospho-N-acetylmuramoyl-(N-acetylglucosamine)-L-alanyl-D-glutamyl-L-lysyl-D-alanyl-D-alanine → ADP + proton + hydrogenphosphate + Undecaprenyl-diphospho-N-acetylmuramoyl-(N-acetylglucosamine)-L-alanyl-D-glutaminyl-L-lysyl-D-alanyl-D-alanine in the cytoplasm. glutamine synthetase (uaaAgld) (EC 6.3.1.2), encoded by HMPREF1396_RS06500.
- Glycerol 3-phosphate + fa6coa,Iso-C16:0 CoA Isohexadecanoyl-CoA ⇌ 1-hexadecanoyl-sn-glycerol 3-phosphate + Coenzyme A in the cytoplasm. Hexadecanoyl(palmitoyl)-glycerol-3-phosphate O-acyltransferase, encoded by WP_025448286.1 or (HMPREF1396_RS08175 and HMPREF1396_RS03010).
- D-Glucosamine 1-phosphate ⇌ D-Glucosamine 6-phosphate in the cytoplasm. phosphoglucosamine mutase (EC 5.4.2.10), encoded by 1159024.3.1092_3.peg or 1159024.3.115_3.peg.
- Glycerol 3-phosphate + Stearoyl-CoA (n-C18:0CoA) → 1-octadecanoyl-sn-glycerol 3-phosphate + Coenzyme A in the cytoplasm. Stearoyl-glycerol-3-phosphate O-acyltransferase, encoded by WP_025448286.1 or (HMPREF1396_RS08175 and HMPREF1396_RS03010).
- Glycerol 3-phosphate + Tetradecanoyl-CoA (n-C14:0CoA) ⇌ 1-tetradecanoyl-sn-glycerol 3-phosphate + Coenzyme A in the cytoplasm. Tetradecanoyl-CoA(myristoyl)-glycerol-3-phosphate O-acyltransferase, encoded by WP_025448286.1 or (HMPREF1396_RS08175 and HMPREF1396_RS03010).
- dTDP-4-dehydro-6-deoxy-alpha-D-glucose(2-) → dTDP-4-dehydro-6-deoxy-L-mannose(2-) in the cytoplasm. DTDP-4-Dehydrorhamnose 3, 5-Epimerase (EC 5.1.3.13), no gene assigned.
- Myristoyllipoteichoic acid (n=24), linked, unsubstituted + 24 UDP-N-acetyl-alpha-D-glucosamine(2-) ⇌ 24 proton + Myristoyllipoteichoic acid (n=24), linked, N-acetyl-D-glucosamine + 24 UDP in the cytoplasm. myristoyl-lipoteichoic acid synthesis (n=24), linked, N-acetylglucosamine substituted (EC 2.7.8.-), encoded by HMPREF1396_RS05315.
- Palmitoyllipoteichoic acid (n=24), linked, unsubstituted + 24 UDP-N-acetyl-alpha-D-glucosamine(2-) ⇌ 24 proton + Palmitoyllipoteichoic acid (n=24), linked, N-acetyl-D-glucosamine + 24 UDP in the cytoplasm. palmitoyl-lipoteichoic acid synthesis (n=24), linked, N-acetylglucosamine substituted (EC 2.7.8.-), encoded by HMPREF1396_RS05315.
- Stearoyllipoteichoic acid (n=24), linked, unsubstituted + 24 UDP-N-acetyl-alpha-D-glucosamine(2-) ⇌ 24 proton + Stearoyllipoteichoic acid (n=24), linked, N-acetyl-D-glucosamine + 24 UDP in the cytoplasm. stearoyl-lipoteichoic acid synthesis (n=24), linked, N-acetylglucosamine substituted (EC 2.7.8.-), encoded by HMPREF1396_RS05315.
- Anteisopentadecanoyllipoteichoic acid (n=24), linked, unsubstituted + 24 UDP-N-acetyl-alpha-D-glucosamine(2-) ⇌ Anteisopentadecanoyllipoteichoic acid (n=24), linked, N-acetyl-D-glucosamine + 24 proton + 24 UDP in the cytoplasm. anteisopentadecanoyl-lipoteichoic acid synthesis (n=24), linked, N-acetylglucosamine substituted (EC 2.7.8.-), encoded by HMPREF1396_RS05315.
- Anteisoheptadecanoyllipoteichoic acid (n=24), linked, unsubstituted + 24 UDP-N-acetyl-alpha-D-glucosamine(2-) ⇌ Anteisoheptadecanoyllipoteichoic acid (n=24), linked, N-acetyl-D-glucosamine + 24 proton + 24 UDP in the cytoplasm. anteisoheptadecanoyl-lipoteichoic acid synthesis (n=24), linked, N-acetylglucosamine substituted (EC 2.7.8.-), encoded by HMPREF1396_RS05315.
- Isotetradecanoyllipoteichoic acid (n=24), linked, unsubstituted + 24 UDP-N-acetyl-alpha-D-glucosamine(2-) ⇌ 24 proton + Isotetradecanoyllipoteichoic acid (n=24), linked, N-acetyl-D-glucosamine + 24 UDP in the cytoplasm. isotetradecanoyl-lipoteichoic acid synthesis (n=24), linked, N-acetylglucosamine substituted (EC 2.7.8.-), encoded by HMPREF1396_RS05315.
- Isopentadecanoyllipoteichoic acid (n=24), linked, unsubstituted + 24 UDP-N-acetyl-alpha-D-glucosamine(2-) ⇌ 24 proton + Isopentadecanoyllipoteichoic acid (n=24), linked, N-acetyl-D-glucosamine + 24 UDP in the cytoplasm. isopentadecanoyl-lipoteichoic acid synthesis (n=24), linked, N-acetylglucosamine substituted (EC 2.7.8.-), encoded by HMPREF1396_RS05315.
- Isohexadecanoyllipoteichoic acid (n=24), linked, unsubstituted + 24 UDP-N-acetyl-alpha-D-glucosamine(2-) ⇌ 24 proton + Isohexadecanoyllipoteichoic acid (n=24), linked, N-acetyl-D-glucosamine + 24 UDP in the cytoplasm. isohexadecanoyl-lipoteichoic acid synthesis (n=24), linked, N-acetylglucosamine substituted (EC 2.7.8.-), encoded by HMPREF1396_RS05315.
- Isoheptadecanoyllipoteichoic acid (n=24), linked, unsubstituted + 24 UDP-N-acetyl-alpha-D-glucosamine(2-) ⇌ 24 proton + Isoheptadecanoyllipoteichoic acid (n=24), linked, N-acetyl-D-glucosamine + 24 UDP in the cytoplasm. isoheptadecanoyl-lipoteichoic acid synthesis (n=24), linked, N-acetylglucosamine substituted (EC 2.7.8.-), encoded by HMPREF1396_RS05315.
- proton + Nicotinamide adenine dinucleotide phosphate - reduced + UDP-N-acetyl-3-O-(1-carboxyvinyl)-D-glucosamine → Nicotinamide adenine dinucleotide phosphate + UDP-N-acetylmuramate in the cytoplasm. UDP-N-acetylenolpyruvoylglucosamine reductase (EC 1.1.1.158), encoded by HMPREF1396_RS02770 or WP_001930490.1.
- L-alanine + ATP + UDP-N-acetylmuramate → ADP + proton + hydrogenphosphate + UDP-N-acetylmuramoyl-L-alanine in the cytoplasm. UDP-N-acetylmuramoyl-L-alanine synthetase (EC 6.3.2.8), encoded by HMPREF1396_RS04585 or WP_001930850.1.
- ATP + D-Glutamate + UDP-N-acetylmuramoyl-L-alanine → ADP + proton + hydrogenphosphate + UDP-N-acetylmuramoyl-L-alanyl-D-glutamate in the cytoplasm. UDP-N-acetylmuramoyl-L-alanyl-D-glutamate synthetase (EC 6.3.2.9), encoded by WP_001931132.1 or HMPREF1396_RS06575.
- ATP + L-lysine + UDP-N-acetylmuramoyl-L-alanyl-D-glutamate ⇌ ADP + proton + hydrogenphosphate + UDP-N-acetylmuramoyl-L-alanyl-alpha-D-glutamyl-L-lysine in the cytoplasm. UDP-N-acetylmuramoyl-L-alanyl-D-glutamate:L-lysine ligase, encoded by HMPREF1396_RS07485 or WP_001931308.1.
- meso-2,6-Diaminoheptanedioate + ATP + UDP-N-acetylmuramoyl-L-alanyl-D-glutamate → ADP + proton + hydrogenphosphate + UDP-N-acetylmuramoyl-L-alanyl-D-gamma-glutamyl-meso-2,6-diaminopimelate in the cytoplasm. UDP-N-acetylmuramoyl-L-alanyl-D-glutamyl-meso-2,6-diaminopimelate synthetase (EC 6.3.2.13), encoded by HMPREF1396_RS08250.
- D-Alanyl-D-alanine + ATP + UDP-N-acetylmuramoyl-L-alanyl-D-gamma-glutamyl-meso-2,6-diaminopimelate → ADP + proton + hydrogenphosphate + UDP-N-acetylmuramoyl-L-alanyl-D-glutamyl-meso-2,6-diaminopimeloyl-D-alanyl-D-alanine in the cytoplasm. UDP-N-acetylmuramoyl-L-alanyl-D-glutamyl-meso-2,6-diaminopimeloyl-D-alanyl-D-alanine synthetase (EC 6.3.2.15), no gene assigned.
- Undecaprenyl phosphate + UDP-N-acetylmuramoyl-L-alanyl-D-glutamyl-meso-2,6-diaminopimeloyl-D-alanyl-D-alanine → Undecaprenyl-diphospho-N-acetylmuramoyl-L-alanyl-D-glutamyl-meso-2,6-diaminopimeloyl-D-alanyl-D-alanine + UMP in the cytoplasm. phospho-N-acetylmuramoyl-pentapeptide-transferase (meso-2,6-diaminopimelate) (EC 2.7.8.13), encoded by HMPREF1396_RS06580 or WP_001931133.1.
- UDP-N-acetyl-alpha-D-glucosamine(2-) + Undecaprenyl-diphospho-N-acetylmuramoyl-L-alanyl-D-glutamyl-meso-2,6-diaminopimeloyl-D-alanyl-D-alanine → proton + Undecaprenyl-diphospho-N-acetylmuramoyl-(N-acetylglucosamine)-L-ala-D-glu-meso-2,6-diaminopimeloyl-D-ala-D-ala + UDP in the cytoplasm. UDP-N-acetylglucosamine-N-acetylmuramyl-(pentapeptide)pyrophosphoryl-undecaprenol N-acetylglucosamine transferase (EC 2.4.1.227), encoded by WP_025451723.1 or HMPREF1396_RS05975.
- ATP + Ammonium + Undecaprenyl-diphospho-N-acetylmuramoyl-(N-acetylglucosamine)-L-ala-D-glu-meso-2,6-diaminopimeloyl-D-ala-D-ala → ADP + proton + hydrogenphosphate + Undecaprenyl-diphospho-N-acetylmuramoyl-(N-acetylglucosamine)-L-alanyl-D-glutaminyl-meso-2,6-diaminopimeloyl-D-alanyl-D-alanine in the cytoplasm. glutamine synthetase (uaagmda) (EC 6.3.1.2), encoded by HMPREF1396_RS06500.
- Peptidoglycan polymer (n-1 subunits) + proton + Undecaprenyl-diphospho-N-acetylmuramoyl-(N-acetylglucosamine)-L-ala-D-glu-meso-2,6-diaminopimeloyl-D-ala-D-ala → Peptidoglycan polymer (n subunits) + Carbon dioxide + Undecaprenyl diphosphate in the cytoplasm. Peptidoglycan subunit synthesis, encoded by HMPREF1396_RS04710.
- Water + Undecaprenyl diphosphate → proton + hydrogenphosphate + Undecaprenyl phosphate in the cytoplasm. undecaprenyl-diphosphatase (EC 3.6.1.27), no gene assigned.
- UDP-N-acetyl-alpha-D-glucosamine(2-) + Undecaprenyl phosphate → UMP + Undecaprenyl diphospho N-acetyl-glucosamine in the cytoplasm. UDP-N-acetylglucosamine:undecaprenylphosphate N-acetylglucosamine -1-phosphate transferase (EC 2.7.8.33), encoded by HMPREF1396_RS05315.
- UDP-N-acetylmuramoyl-L-alanyl-gamma-D-glutamyl-L-lysyl-D-alanyl-D-alanine + Undecaprenyl phosphate → Undecaprenyl-diphospho-N-acetylmuramoyl-L-alanyl-gamma-D-glutamyl-L-lysyl-D-alanyl-D-alanine + UMP in the cytoplasm. phospho-N-acetylmuramoyl-pentapeptide-transferase (gamma-glutamate) (EC 2.7.8.13), encoded by WP_001931133.1 or HMPREF1396_RS06580.
- Undecaprenyl-diphospho-N-acetylmuramoyl-L-alanyl-gamma-D-glutamyl-L-lysyl-D-alanyl-D-alanine + UDP-N-acetyl-alpha-D-glucosamine(2-) → proton + Undecaprenyl-diphospho-N-acetylmuramoyl-(N-acetylglucosamine)-L-alanyl-gamma-D-glutamyl-L-lysyl-D-alanyl-D-alanine + UDP in the cytoplasm. UDP-N-acetylglucosamine-N-acetylmuramyl-(pentapeptide)pyrophosphoryl-undecaprenol N-acetylglucosamine transferase (EC 2.4.1.227), encoded by HMPREF1396_RS05975 or WP_025451723.1.
- ATP + Ammonium + Undecaprenyl-diphospho-N-acetylmuramoyl-(N-acetylglucosamine)-L-alanyl-gamma-D-glutamyl-L-lysyl-D-alanyl-D-alanine → ADP + proton + hydrogenphosphate + Undecaprenyl-diphospho-N-acetylmuramoyl-(N-acetylglucosamine)-L-alanyl-D-isoglutaminyl-L-lysyl-D-alanyl-D-alanine in the cytoplasm. glutamine synthetase (uaaGgla) (EC 6.3.1.2), encoded by HMPREF1396_RS06500.
- proton + Nicotinamide adenine dinucleotide - reduced + UDP-N-acetyl-3-O-(1-carboxyvinyl)-D-glucosamine → Nicotinamide adenine dinucleotide + UDP-N-acetylmuramate in the cytoplasm. UDP-N-acetylmuramate:NADP+ oxidoreductase, encoded by WP_001930490.1.
- Farnesyl diphosphate + 8 Isopentenyl diphosphate → 8 Diphosphate + Undecaprenyl diphosphate in the cytoplasm. Undecaprenyl diphosphate synthase (EC 2.5.1.31), encoded by HMPREF1396_RS04275.
- 2-Octaprenyl-6-methoxy-1,4-benzoquinone + S-Adenosyl-L-methionine → 2-Octaprenyl-3-methyl-6-methoxy-1,4-benzoquinone + S-Adenosyl-L-homocysteine + proton in the cytoplasm. URFGTT (EC 2.1.1.-), encoded by 1159024.3.469_13.peg.

Subsystem: Cell wall biosynthesis